Lactobacillus casei UW4 (Tjmoutinho/Lactobacillus): Glyoxylate and dicarboxylate metabolism
Organism: Lacticaseibacillus casei UW4
5 reactions and 4 genes.
The model file names no subsystems; reactions are grouped by the subsystem or pathway that their identifiers have in BiGG, VMH, KEGG or MetaCyc, so a group may be only a fragment of its pathway.

- H2O + NAD + Glycolaldehyde -> NADH + 2 H+ + Glycolate in the cytosol. glycolaldehyde:NAD+ oxidoreductase (EC 1.2.1.21), encoded by 1051661_._4_._peg_._1508.
- NADP + Glycolate <-> NADPH + Glyoxalate + H+ in the cytosol. Glycolate:NADP+ oxidoreductase (EC 1.1.1.26, 1.1.1.79), encoded by 1051661_._4_._peg_._2478 and 1051661_._4_._peg_._2478.
- NAD + Glycolate <-> NADH + Glyoxalate + H+ in the cytosol. Glycolate:NAD+ oxidoreductase (EC 1.1.1.26, 1.1.1.29, 1.1.99.14), encoded by (1051661_._4_._peg_._2478 and 1051661_._4_._peg_._2478) or 1051661_._4_._peg_._2478.
- NAD + Glycine + Tetrahydrofolate <-> NADH + CO2 + NH3 + 5-10-Methylenetetrahydrofolate in the cytosol. glycine synthase (EC 1.4.4.2, 1.8.1.4, 2.1.2.10), encoded by 1051661_._4_._peg_._496.
- H2O + 2-Phosphoglycolate -> Phosphate + Glycolate in the cytosol. 2-Phosphoglycolate phosphohydrolase (EC 3.1.3.18), encoded by 1051661_._4_._peg_._802.